Sulfur metabolism in Syntrophomonas wolfei subsp. wolfei (strain DSM 2245B / Goettingen)
Subsystem of Path2Models BMID000000140261, a genome-scale metabolic model of Syntrophomonas wolfei subsp. wolfei (strain DSM 2245B / Goettingen). It holds 2 reactions and 3 genes.
The model assigns no subsystems; reactions are grouped by the KEGG pathway of their KEGG reaction, so a group may be only a fragment of its pathway. Arrows are two-way because the pipeline did not curate directions.

reaction | equation | compartment | EC | gene rule | PMID
O3-acetyl-L-serine:hydrogen-sulfide 2-amino-2-carboxyethyltransferase | acetate + L-cysteine zwitterion ⇌ O-acetyl-L-serine zwitterion + hydrogen sulfide | intracellular | 2.5.1.47, 2.5.1.49, 2.5.1.65, 4.2.99.8 | Swol_1438 or Swol_1605 | -
acetyl-CoA:L-serine O-acetyltransferase | CoA + O-acetyl-L-serine zwitterion ⇌ acetyl-CoA(4-) + L-serine | intracellular | 2.3.1.30 | Swol_2356 | -